A KEGG organism pathway
Organism: Streptomyces reticuli (Prokaryotes > Bacteria > Actinomycetota > Streptomyces) (part 5 of 10)
Derived from the reference map by orthology, which does not show that the pathway is active here.

Reaction sequence 68:
6. New starting compound: Aminoimidazole ribotide <=> 4-Amino-2-methyl-5-(phosphooxymethyl)pyrimidine. Aminoimidazole ribotide + S-Adenosyl-L-methionine <=> 4-Amino-2-methyl-5-(phosphooxymethyl)pyrimidine + 5'-Deoxyadenosine + L-Methionine + Formate + CO (R03472, EC 4.1.99.17). Catalysed by phosphomethylpyrimidine synthase: thiC (TUE45_03779).
7. 4-Amino-2-methyl-5-(phosphooxymethyl)pyrimidine <=> 4-Amino-5-hydroxymethyl-2-methylpyrimidine diphosphate. ATP + 4-Amino-2-methyl-5-(phosphooxymethyl)pyrimidine <=> ADP + 4-Amino-5-hydroxymethyl-2-methylpyrimidine diphosphate (R04509, EC 2.7.4.7). Catalysed by hydroxymethylpyrimidine/phosphomethylpyrimidine kinase: pdxK (TUE45_06082).
8. 4-Amino-5-hydroxymethyl-2-methylpyrimidine diphosphate + 2-(2-Carboxy-4-methylthiazol-5-yl)ethyl phosphate <=> Thiamin monophosphate. 4-Amino-5-hydroxymethyl-2-methylpyrimidine diphosphate + 2-(2-Carboxy-4-methylthiazol-5-yl)ethyl phosphate <=> Thiamin monophosphate + Diphosphate + CO2 (R10712, EC 2.5.1.3). Catalysed by thiamine-phosphate pyrophosphorylase: thiE (TUE45_02635).
9. Thiamin monophosphate <=> Thiamin diphosphate. ATP + Thiamin monophosphate <=> ADP + Thiamin diphosphate (R00617, EC 2.7.4.16). Catalysed by thiamine-monophosphate kinase: thiL (TUE45_06081).

Reaction sequence 69 (genes listed for only part of it):
1. D-Glucose 1-phosphate <=> ADP-glucose. ATP + D-Glucose 1-phosphate <=> Diphosphate + ADP-glucose (R00948, EC 2.7.7.27). Catalysed by glucose-1-phosphate adenylyltransferase: glgC (TUE45_00139).
2. ADP-glucose <=> Amylose. Reaction R02421. No gene is listed for this step.
3. Amylose <=> Starch (R02110, EC 2.4.1.18). Catalysed by 1,4-alpha-glucan branching enzyme: glgB_1 (TUE45_00880), glgB_2 (TUE45_05917).
4. Starch <=> Maltodextrin. Starch + n H2O <=> (n+1) Maltodextrin (R11261, EC 3.2.1.68). Catalysed by isoamylase: glgX_1 (TUE45_00874), glgX_2 (TUE45_05942), glgX_3 (TUE45_06709).
5. Maltodextrin <=> 1-alpha-D-[(1->4)-alpha-D-Glucosyl](n-1)-alpha-D-glucopyranoside (R01824, EC 5.4.99.15). Catalysed by (1->4)-alpha-D-glucan 1-alpha-D-glucosylmutase: treY (TUE45_06707).
6. 1-alpha-D-[(1->4)-alpha-D-Glucosyl](n-1)-alpha-D-glucopyranoside <=> alpha,alpha-Trehalose. 1-alpha-D-[(1->4)-alpha-D-Glucosyl](n-1)-alpha-D-glucopyranoside + H2O <=> alpha,alpha-Trehalose + Maltodextrin (R11256, EC 3.2.1.141). Catalysed by maltooligosyltrehalose trehalohydrolase: treZ (TUE45_06701).

Reaction sequence 70 (genes listed for only part of it):
1. L-Lysine <=> Cadaverine. L-Lysine <=> Cadaverine + CO2 (R00462, EC 4.1.1.18). Catalysed by lysine decarboxylase: ddc_3 (TUE45_03397).
2. Cadaverine <=> 5-Aminopentanal. Cadaverine + 2-Oxoglutarate <=> 5-Aminopentanal + L-Glutamate (R12214, EC 2.6.1.82). Catalysed by putrescine aminotransferase: patA (TUE45_02122).
3. 5-Aminopentanal <=> 5-Aminopentanoate. Reaction R12215. No gene is listed for this step.
4. 5-Aminopentanoate <=> 5-Oxopentanoate. Reaction R02274 (gabT), as in step 3 of reaction sequence 56.
5. 5-Oxopentanoate <=> Glutarate. Reaction R02401 (gabD1, gabD2), as in step 4 of reaction sequence 56.
6. Glutarate + 2-Oxoglutarate <=> (S)-2-Hydroxyglutarate + Succinate. Reaction R12216. No gene is listed for this step.
7. (S)-2-Hydroxyglutarate <=> 2-Oxoglutarate. Reaction R12217 (lhgO_2), as in step 6 of reaction sequence 56.

Reaction sequence 71 (genes listed for only part of it):
1. L-Tryptophan <=> L-Formylkynurenine. L-Tryptophan + Oxygen <=> L-Formylkynurenine (R00678, EC 1.13.11.11). Catalysed by tryptophan 2,3-dioxygenase: kynA (TUE45_04091).
2. L-Formylkynurenine <=> L-Kynurenine. Reaction R01959. No gene is listed for this step.
3. L-Kynurenine <=> 3-Hydroxy-L-kynurenine. Reaction R01960. No gene is listed for this step.
4. 3-Hydroxy-L-kynurenine <=> 3-Hydroxyanthranilate. 3-Hydroxy-L-kynurenine + H2O <=> 3-Hydroxyanthranilate + L-Alanine (R02668, EC 3.7.1.3). Catalysed by kynureninase: kynU (TUE45_04092).
5. 3-Hydroxyanthranilate <=> 2-Amino-3-carboxymuconate semialdehyde. Reaction R02665. No gene is listed for this step.
6. 2-Amino-3-carboxymuconate semialdehyde <=> Quinolinate. Quinolinate + H2O <=> 2-Amino-3-carboxymuconate semialdehyde (R04293). Non-enzymatic.
7. Quinolinate <=> Nicotinate D-ribonucleotide. Reaction R03348 (nadC), as in step 3 of reaction sequence 28.
8. Nicotinate D-ribonucleotide <=> Deamino-NAD+. Reaction R03005 (nadD), as in step 4 of reaction sequence 28.
9. Deamino-NAD+ <=> NAD+. Reaction R00257 (nadE), as in step 5 of reaction sequence 28.

Reaction sequence 72 (genes listed for only part of it):
1. Uracil <=> 5,6-Dihydrouracil. Reaction R00978 or R00977. No gene is listed for this step.
2. 5,6-Dihydrouracil <=> 3-Ureidopropionate. 5,6-Dihydrouracil + H2O <=> 3-Ureidopropionate (R02269, EC 3.5.2.2). Catalysed by dihydropyrimidinase: TUE45_07028.
3. 3-Ureidopropionate <=> beta-Alanine. 3-Ureidopropionate + H2O <=> beta-Alanine + CO2 + Ammonia (R00905, EC 3.5.1.6). Catalysed by beta-ureidopropionase: TUE45_07024, TUE45_07027; beta-ureidopropionase / N-carbamoyl-L-amino-acid hydrolase: amaB (TUE45_04593).
4. New starting compound: Thymine <=> (R)-5,6-Dihydrothymine. Reaction R01415 or R11026. No gene is listed for this step.
5. (R)-5,6-Dihydrothymine <=> (R)-3-Ureidoisobutyrate. (R)-5,6-Dihydrothymine + H2O <=> (R)-3-Ureidoisobutyrate (R03055, EC 3.5.2.2). Catalysed by dihydropyrimidinase: TUE45_07028.
6. (R)-3-Ureidoisobutyrate <=> (R)-3-Amino-2-methylpropanoate. (R)-3-Ureidoisobutyrate + H2O <=> (R)-3-Amino-2-methylpropanoate + CO2 + Ammonia (R04666, EC 3.5.1.6). Catalysed by beta-ureidopropionase: TUE45_07024, TUE45_07027; beta-ureidopropionase / N-carbamoyl-L-amino-acid hydrolase: amaB.

Reaction sequence 73 (genes listed for only part of it):
1. Sedoheptulose 7-phosphate <=> D-glycero-beta-D-manno-Heptose 7-phosphate (R05645, EC 5.3.1.28). Catalysed by D-sedoheptulose 7-phosphate isomerase: gmhA (TUE45_01022).
2. D-glycero-beta-D-manno-Heptose 7-phosphate <=> D-glycero-beta-D-manno-Heptose 1,7-bisphosphate. ATP + D-glycero-beta-D-manno-Heptose 7-phosphate <=> ADP + D-glycero-beta-D-manno-Heptose 1,7-bisphosphate (R05646, EC 2.7.1.167). Catalysed by D-beta-D-heptose 7-phosphate kinase / D-beta-D-heptose 1-phosphate adenosyltransferase: hldE_1 (TUE45_01021).
3. D-glycero-beta-D-manno-Heptose 1,7-bisphosphate <=> D-glycero-beta-D-manno-Heptose 1-phosphate. D-glycero-beta-D-manno-Heptose 1,7-bisphosphate + H2O <=> D-glycero-beta-D-manno-Heptose 1-phosphate + Orthophosphate (R05647, EC 3.1.3.82). Catalysed by D-glycero-D-manno-heptose 1,7-bisphosphate phosphatase: gmhB (TUE45_01026).
4. D-glycero-beta-D-manno-Heptose 1-phosphate <=> ADP-D-glycero-beta-D-manno-heptose. ATP + D-glycero-beta-D-manno-Heptose 1-phosphate <=> Diphosphate + ADP-D-glycero-beta-D-manno-heptose (R05644, EC 2.7.7.70). Catalysed by D-beta-D-heptose 7-phosphate kinase / D-beta-D-heptose 1-phosphate adenosyltransferase: hldE_1.
5. ADP-D-glycero-beta-D-manno-heptose <=> ADP-L-glycero-beta-D-manno-heptose. Reaction R05176. No gene is listed for this step.

Reaction sequence 74 (genes listed for only part of it):
1. L-Tyrosine <=> 3-(4-Hydroxyphenyl)pyruvate. L-Tyrosine + 2-Oxoglutarate <=> 3-(4-Hydroxyphenyl)pyruvate + L-Glutamate (R00734, EC 2.6.1.1, 2.6.1.9). Catalysed by aspartate aminotransferase: TUE45_05187, TUE45_06905; histidinol-phosphate aminotransferase: cobD_2, hisC, pat_1, hisC2.
2. 3-(4-Hydroxyphenyl)pyruvate <=> Homogentisate. 3-(4-Hydroxyphenyl)pyruvate + Oxygen <=> Homogentisate + CO2 (R02521, EC 1.13.11.27). Catalysed by 4-hydroxyphenylpyruvate dioxygenase: hpd (TUE45_03520).
3. Homogentisate <=> 4-Maleylacetoacetate. Homogentisate + Oxygen <=> 4-Maleylacetoacetate (R02519, EC 1.13.11.5). Catalysed by homogentisate 1,2-dioxygenase: hmgA (TUE45_02178).
4. 4-Maleylacetoacetate <=> 4-Fumarylacetoacetate. Reaction R03181. No gene is listed for this step.
5. 4-Fumarylacetoacetate <=> Acetoacetate + Fumarate. Acetoacetate + Fumarate <=> 4-Fumarylacetoacetate + H2O (R01364, EC 3.7.1.2). Catalysed by fumarylacetoacetase: TUE45_05134.

Reaction sequence 75 (genes listed for only part of it):
1. Acetyl-CoA <=> Malonyl-CoA. ATP + Acetyl-CoA + HCO3- <=> ADP + Orthophosphate + Malonyl-CoA (R00742, EC 6.4.1.2). Catalysed by acetyl-CoA/propionyl-CoA/long-chain acyl-CoA carboxylase, biotin carboxylase, biotin carboxyl carrier protein: accC.
2. Malonyl-CoA <=> Malonyl-[acyl-carrier protein]. Malonyl-CoA + Acyl-carrier protein <=> CoA + Malonyl-[acyl-carrier protein] (R01626, EC 2.3.1.39). Catalysed by [acyl-carrier-protein] S-malonyltransferase: fabD (TUE45_02972), fabD (TUE45_pSRc_0417).
3. From the substrate of step 1: Acetyl-CoA <=> Acetyl-[acyl-carrier protein]. Reaction R01624. No gene is listed for this step.
4. Acetyl-[acyl-carrier protein] + Malonyl-[acyl-carrier protein] <=> Acetoacetyl-[acp]. Acetyl-[acyl-carrier protein] + Malonyl-[acyl-carrier protein] <=> Acetoacetyl-[acp] + CO2 + Acyl-carrier protein (R04355, EC 2.3.1.179). Catalysed by 3-oxoacyl-[acyl-carrier-protein] synthase II: ppsA_1 (TUE45_01288), fabF_2 (TUE45_02975).
* Alternative to steps 3-4: Acetyl-CoA + Malonyl-[acyl-carrier protein] <=> Acetoacetyl-[acp]. Acetyl-CoA + Malonyl-[acyl-carrier protein] <=> Acetoacetyl-[acp] + CoA + CO2 (R10707, EC 2.3.1.180). Catalysed by 3-oxoacyl-[acyl-carrier-protein] synthase III: fabH_1 (TUE45_01111), fabH_2 (TUE45_01290), TUE45_01567, fabH_4 (TUE45_02973), fabH_5 (TUE45_07158).

Reaction sequence 76 (genes listed for only part of it):
1. D-Gluconic acid <=> 2-Dehydro-3-deoxy-D-gluconate. Reaction R01538. No gene is listed for this step.
2. 2-Dehydro-3-deoxy-D-gluconate <=> 2-Dehydro-3-deoxy-6-phospho-D-gluconate. ATP + 2-Dehydro-3-deoxy-D-gluconate <=> ADP + 2-Dehydro-3-deoxy-6-phospho-D-gluconate (R01541, EC 2.7.1.45). Catalysed by 2-dehydro-3-deoxygluconokinase: kdgK_3 (TUE45_05519).
3. 2-Dehydro-3-deoxy-6-phospho-D-gluconate <=> D-Glyceraldehyde 3-phosphate + Pyruvate (R05605, EC 4.1.2.14). Catalysed by 2-dehydro-3-deoxyphosphogluconate aldolase / (4S)-4-hydroxy-2-oxoglutarate aldolase: eda (TUE45_02886).
4. D-Glyceraldehyde 3-phosphate <=> 3-Phospho-D-glyceroyl phosphate. Reaction R01061 (gap1, gap, gap2), as in step 6 of reaction sequence 6.
5. 3-Phospho-D-glyceroyl phosphate <=> 3-Phospho-D-glycerate. Reaction R01512 (pgk), as in step 7 of reaction sequence 6.

Reaction sequence 77 (genes listed for only part of it):
1. Acetyl-CoA <=> Acetoacetyl-CoA. Reaction R00238 (TUE45_00988, pcaF_1, fadA_2, thlA, fadI_2, TUE45_05876, fadA_3, fadA_1, paaJ), as in step 28 of reaction sequence 1.
2. Acetoacetyl-CoA + Acetyl-CoA <=> (S)-3-Hydroxy-3-methylglutaryl-CoA. (S)-3-Hydroxy-3-methylglutaryl-CoA + CoA <=> Acetyl-CoA + H2O + Acetoacetyl-CoA (R01978, EC 2.3.3.10). Catalysed by hydroxymethylglutaryl-CoA synthase: pksG (TUE45_pSRc_0223).
3. (S)-3-Hydroxy-3-methylglutaryl-CoA <=> Acetoacetate + Acetyl-CoA. Reaction R01360 (yngG), as in step 8 of reaction sequence 57.
4. Acetoacetate <=> (R)-3-Hydroxybutanoate. (R)-3-Hydroxybutanoate + NAD+ <=> Acetoacetate + NADH + H+ (R01361, EC 1.1.1.30). Catalysed by 3-hydroxybutyrate dehydrogenase: bdhA_2 (TUE45_01371).
5. From the product of step 3: Acetoacetate <=> Acetone. Reaction R01366. No gene is listed for this step.

Reaction sequence 78 (genes listed for only part of it):
1. GTP <=> (8S)-3',8-Cyclo-7,8-dihydroguanosine 5'-triphosphate. GTP + S-Adenosyl-L-methionine + Reduced acceptor <=> (8S)-3',8-Cyclo-7,8-dihydroguanosine 5'-triphosphate + 5'-Deoxyadenosine + L-Methionine + Acceptor (R09394, EC 4.1.99.22). Catalysed by GTP 3',8-cyclase: moaA (TUE45_02296).
2. (8S)-3',8-Cyclo-7,8-dihydroguanosine 5'-triphosphate <=> Precursor Z. (8S)-3',8-Cyclo-7,8-dihydroguanosine 5'-triphosphate + H2O <=> Precursor Z + Diphosphate (R11372, EC 4.6.1.17). Catalysed by cyclic pyranopterin monophosphate synthase: moaC2 (TUE45_04473).
3. Precursor Z <=> Molybdopterin. Precursor Z + 2 Thiocarboxy-[sulfur-carrier protein] <=> Molybdopterin + 2 Sulfur-carrier protein (R09395, EC 2.8.1.12). Catalysed by molybdopterin synthase catalytic subunit: moaE1 (TUE45_05715).
4. Molybdopterin <=> Adenylated molybdopterin. Reaction R09726. No gene is listed for this step.
5. Adenylated molybdopterin <=> Molybdoenzyme molybdenum cofactor. Adenylated molybdopterin + Molybdate <=> Molybdoenzyme molybdenum cofactor + AMP + H2O (R09735, EC 2.10.1.1). Catalysed by molybdopterin molybdotransferase: moeA_1 (TUE45_03891), moeA_2 (TUE45_04472).

Reaction sequence 79 (genes listed for only part of it):
1. Betaine <=> N,N-Dimethylglycine. Reaction R13016. No gene is listed for this step.
2. N,N-Dimethylglycine <=> Sarcosine. N,N-Dimethylglycine + Tetrahydrofolate + Oxygen <=> Sarcosine + 5,10-Methylenetetrahydrofolate + Hydrogen peroxide (R01564, EC 1.5.3.10). Catalysed by dimethylglycine oxidase: mlr_1 (TUE45_01810).
3. Sarcosine <=> Glycine. Sarcosine + H2O + Oxygen <=> Glycine + Formaldehyde + Hydrogen peroxide (R00610, EC 1.5.3.1). Catalysed by sarcosine oxidase: soxA (TUE45_01811).
4. Glycine <=> L-Serine. 5,10-Methylenetetrahydrofolate + Glycine + H2O <=> Tetrahydrofolate + L-Serine (R00945, EC 2.1.2.1). Catalysed by glycine hydroxymethyltransferase: glyA_1 (TUE45_05361), glyA_2 (TUE45_05840), glyA2 (TUE45_05963).
5. L-Serine <=> Pyruvate. L-Serine <=> Pyruvate + Ammonia (R00220, EC 4.3.1.17, 4.3.1.19). Catalysed by L-serine dehydratase: tdcG (TUE45_05962); threonine dehydratase: psdht (TUE45_00919), tdcB_2 (TUE45_05496).

Reaction sequence 80 (genes listed for only part of it):
1. L-Glutamate + L-Cysteine <=> gamma-L-Glutamyl-L-cysteine. ATP + L-Glutamate + L-Cysteine <=> ADP + Orthophosphate + gamma-L-Glutamyl-L-cysteine (R00894, EC 6.3.2.2). Catalysed by glutamate---cysteine ligase: gshA_1 (TUE45_00194), gshA_2 (TUE45_04340); glutamate---cysteine ligase / carboxylate-amine ligase: ybdK_2 (TUE45_00881), ybdK_1 (TUE45_pSRc_0302), ybdK_2 (TUE45_pSRc_0493).
2. New starting compound: L-Histidine <=> Hercynine. L-Histidine + 3 S-Adenosyl-L-methionine + H+ <=> Hercynine + 3 S-Adenosyl-L-homocysteine (R01169, EC 2.1.1.44). Catalysed by L-histidine Nalpha-methyltransferase: egtD (TUE45_00191).
3. gamma-L-Glutamyl-L-cysteine + Hercynine <=> gamma-L-Glutamyl-S-(hercyn-2-yl)-L-cysteine S-oxide. Hercynine + gamma-L-Glutamyl-L-cysteine + Oxygen <=> gamma-L-Glutamyl-S-(hercyn-2-yl)-L-cysteine S-oxide + H2O (R11013, EC 1.14.99.50). Catalysed by gamma-glutamyl hercynylcysteine S-oxide synthase: egtB (TUE45_00193).
4. gamma-L-Glutamyl-S-(hercyn-2-yl)-L-cysteine S-oxide <=> S-(Hercyn-2-yl)-L-cysteine S-oxide. gamma-L-Glutamyl-S-(hercyn-2-yl)-L-cysteine S-oxide + H2O <=> S-(Hercyn-2-yl)-L-cysteine S-oxide + L-Glutamate (R11021, EC 3.5.1.118). Catalysed by gamma-glutamyl hercynylcysteine S-oxide hydrolase: egtC (TUE45_00192).
5. S-(Hercyn-2-yl)-L-cysteine S-oxide <=> Ergothioneine. Reaction R11023. No gene is listed for this step.

Reaction sequence 81:
1. Chorismate <=> Prephenate (R01715, EC 5.4.99.5). Catalysed by chorismate mutase: tyrA (TUE45_02534); chorismate mutase: TUE45_05302; chorismate mutase: aroH_1 (TUE45_02232).
2. Prephenate <=> Phenylpyruvate. Prephenate <=> Phenylpyruvate + H2O + CO2 (R01373, EC 4.2.1.51). Catalysed by prephenate dehydratase: pheA (TUE45_03754).
3. Phenylpyruvate <=> L-Phenylalanine. L-Phenylalanine + 2-Oxoglutarate <=> Phenylpyruvate + L-Glutamate (R00694, EC 2.6.1.1, 2.6.1.9). Catalysed by aspartate aminotransferase: TUE45_05187, TUE45_06905; histidinol-phosphate aminotransferase: cobD_2, hisC, pat_1, hisC2.

Reaction sequence 82 (genes listed for only part of it):
1. L-2-Aminoadipate <=> LysW-gamma-L-alpha-aminoadipate. L-2-Aminoadipate + alpha-Aminoadipate carrier protein LysW + ATP <=> LysW-gamma-L-alpha-aminoadipate + ADP + Orthophosphate (R09775, EC 6.3.2.43). Catalysed by [lysine-biosynthesis-protein LysW]---L-2-aminoadipate ligase: lysX_3 (TUE45_06896).
2. LysW-gamma-L-alpha-aminoadipate <=> LysW-gamma-L-alpha-aminoadipyl 6-phosphate. LysW-gamma-L-alpha-aminoadipate + ATP <=> LysW-gamma-L-alpha-aminoadipyl 6-phosphate + ADP (R09776, EC 2.7.2.17). Catalysed by [amino group carrier protein]-L-2-aminoadipate/L-glutamate 6-kinase: argB_2 (TUE45_06898).
3. LysW-gamma-L-alpha-aminoadipyl 6-phosphate <=> LysW-gamma-L-alpha-aminoadipate 6-semialdehyde. LysW-gamma-L-alpha-aminoadipyl 6-phosphate + NADPH + H+ <=> LysW-gamma-L-alpha-aminoadipate 6-semialdehyde + NADP+ + Orthophosphate (R09777, EC 1.2.1.103). Catalysed by [amino group carrier protein]-6-phospho-L-2-aminoadipate/5-phospho-L-glutamate reductase: argC_2 (TUE45_06897).
4. LysW-gamma-L-alpha-aminoadipate 6-semialdehyde <=> LysW-gamma-L-lysine. Reaction R09778. No gene is listed for this step.
5. LysW-gamma-L-lysine <=> L-Lysine. Reaction R09779. No gene is listed for this step.

Reaction sequence 83 (genes listed for only part of it):
1. Tetrahydrofolate <=> 5,10-Methylenetetrahydrofolate. Reaction R00945 (glyA_1, glyA_2, glyA2), as in step 4 of reaction sequence 79.
2. 5,10-Methylenetetrahydrofolate <=> 5,10-Methenyltetrahydrofolate. 5,10-Methylenetetrahydrofolate + NADP+ <=> 5,10-Methenyltetrahydrofolate + NADPH (R01220, EC 1.5.1.5). Catalysed by methylenetetrahydrofolate dehydrogenase (NADP+) / methenyltetrahydrofolate cyclohydrolase: folD_1 (TUE45_00392), folD_2 (TUE45_05335).
3. 5,10-Methenyltetrahydrofolate <=> 10-Formyltetrahydrofolate. 5,10-Methenyltetrahydrofolate + H2O <=> 10-Formyltetrahydrofolate + H+ (R01655, EC 3.5.4.9). Catalysed by methylenetetrahydrofolate dehydrogenase (NADP+) / methenyltetrahydrofolate cyclohydrolase: folD_1, folD_2.
4. 10-Formyltetrahydrofolate <=> Tetrahydrofolate. Reaction R00943. No gene is listed for this step.

Reaction sequence 84 (genes listed for only part of it):
1. L-Histidine <=> Urocanate. L-Histidine <=> Urocanate + Ammonia (R01168, EC 4.3.1.3). Catalysed by histidine ammonia-lyase: hutH_1 (TUE45_05476), hutH_2 (TUE45_06682).
2. Urocanate <=> 4-Imidazolone-5-propanoate. 4-Imidazolone-5-propanoate <=> Urocanate + H2O (R02914, EC 4.2.1.49). Catalysed by urocanate hydratase: hutU (TUE45_04592).
3. 4-Imidazolone-5-propanoate <=> N-Formimino-L-glutamate. 4-Imidazolone-5-propanoate + H2O <=> N-Formimino-L-glutamate (R02288, EC 3.5.2.7). Catalysed by imidazolonepropionase: hutI (TUE45_04595).
4. N-Formimino-L-glutamate <=> N-Formyl-L-glutamate. Reaction R02286. No gene is listed for this step.
5. N-Formyl-L-glutamate <=> L-Glutamate. Reaction R00525. No gene is listed for this step.

Reaction sequence 85 (genes listed for only part of it):
1. Pyruvate <=> (R)-2-Methylmalate. Reaction R07399. No gene is listed for this step.
2. (R)-2-Methylmalate <=> 2-Methylmaleate. (R)-2-Methylmalate <=> 2-Methylmaleate + H2O (R03896, EC 4.2.1.35). Catalysed by 3-isopropylmalate/(R)-2-methylmalate dehydratase large subunit: leuC; 3-isopropylmalate/(R)-2-methylmalate dehydratase small subunit: leuD.
3. 2-Methylmaleate <=> D-erythro-3-Methylmalate. 2-Methylmaleate + H2O <=> D-erythro-3-Methylmalate (R03898, EC 4.2.1.35). Catalysed by 3-isopropylmalate/(R)-2-methylmalate dehydratase large subunit: leuC; 3-isopropylmalate/(R)-2-methylmalate dehydratase small subunit: leuD.
4. D-erythro-3-Methylmalate <=> 2-Oxobutanoate. 2-Oxobutanoate + CO2 + NADH + H+ <=> D-erythro-3-Methylmalate + NAD+ (R00994, EC 1.1.1.85). Catalysed by 3-isopropylmalate dehydrogenase: leuB.

Reaction sequence 86 (genes listed for only part of it):
1. GMP <=> Guanosine. GMP + H2O <=> Guanosine + Orthophosphate (R01227, EC 3.1.3.5). Catalysed by 5'-nucleotidase: yhcR; 5'-nucleotidase: nagD.
2. Guanosine <=> Guanine. Guanosine + Orthophosphate <=> Guanine + alpha-D-Ribose 1-phosphate (R02147, EC 2.4.2.1). Catalysed by purine-nucleoside phosphorylase: punA; purine-nucleoside/S-methyl-5'-thioadenosine phosphorylase / adenosine deaminase: yfiH.
3. Guanine <=> Xanthine. Reaction R01676. No gene is listed for this step.
4. Xanthine <=> Urate. Reaction R02103 (xdhA, hcrB, kdhB, cutS), as in step 1 of reaction sequence 20.

Reaction sequence 87 (genes listed for only part of it):
1. 5-(2-Hydroxyethyl)-4-methylthiazole <=> 4-Methyl-5-(2-phosphooxyethyl)thiazole. Reaction R04448. No gene is listed for this step.
2. New starting compound: 4-Amino-5-hydroxymethyl-2-methylpyrimidine <=> 4-Amino-2-methyl-5-(phosphooxymethyl)pyrimidine. ATP + 4-Amino-5-hydroxymethyl-2-methylpyrimidine <=> ADP + 4-Amino-2-methyl-5-(phosphooxymethyl)pyrimidine (R03471, EC 2.7.1.49). Catalysed by hydroxymethylpyrimidine/phosphomethylpyrimidine kinase: pdxK.
3. 4-Amino-2-methyl-5-(phosphooxymethyl)pyrimidine <=> 4-Amino-5-hydroxymethyl-2-methylpyrimidine diphosphate. Reaction R04509 (pdxK), as in step 7 of reaction sequence 68.
4. 4-Amino-5-hydroxymethyl-2-methylpyrimidine diphosphate + 4-Methyl-5-(2-phosphooxyethyl)thiazole <=> Thiamin monophosphate. 4-Amino-5-hydroxymethyl-2-methylpyrimidine diphosphate + 4-Methyl-5-(2-phosphooxyethyl)thiazole <=> Diphosphate + Thiamin monophosphate (R03223, EC 2.5.1.3). Catalysed by thiamine-phosphate pyrophosphorylase: thiE.

Reaction sequence 88 (genes listed for only part of it):
1. UDP-N-acetyl-alpha-D-glucosamine <=> UDP-N-acetyl-2-amino-2-deoxy-D-glucuronate. UDP-N-acetyl-alpha-D-glucosamine + 2 NAD+ + H2O <=> UDP-N-acetyl-2-amino-2-deoxy-D-glucuronate + 2 NADH + 2 H+ (R00421, EC 1.1.1.136). Catalysed by UDP-N-acetyl-D-glucosamine dehydrogenase: wbpA_1 (TUE45_01348), wbpA_2 (TUE45_03031), wbpA_3 (TUE45_05289).
2. UDP-N-acetyl-2-amino-2-deoxy-D-glucuronate <=> UDP-N-acetyl-D-galactosaminuronic acid (R08706, EC 5.1.3.45). Catalysed by UDP-N-acetylglucosamine/UDP-N-acetyl-alpha-D-glucosaminouronate 4-epimerase: TUE45_01347.
3. From the substrate of step 1: UDP-N-acetyl-alpha-D-glucosamine <=> UDP-N-acetyl-D-galactosamine (R00418, EC 5.1.3.7). Catalysed by UDP-N-acetylglucosamine/UDP-N-acetyl-alpha-D-glucosaminouronate 4-epimerase: TUE45_01347.
4. UDP-N-acetyl-D-galactosamine <=> UDP-N-acetyl-D-galactosaminuronic acid. Reaction R06894. No gene is listed for this step.

Reaction sequence 89:
1. Nitrate <=> Nitrite. Nitrite + Acceptor + H2O <=> Nitrate + Reduced acceptor (R00798, EC 1.7.99.-). Catalysed by assimilatory nitrate reductase electron transfer subunit: nasB (TUE45_03078); assimilatory nitrate reductase catalytic subunit: nasC (TUE45_03069).
2. Nitrite <=> Ammonia. Ammonia + 3 NAD+ + 2 H2O <=> Nitrite + 3 NADH + 3 H+ (R00787, EC 1.7.1.15). Catalysed by nitrite reductase (NADH) large subunit: nasD (TUE45_03079); nitrite reductase (NADH) small subunit: nirD (TUE45_03080).

Reaction sequence 90 (genes listed for only part of it):
1. Toluene <=> Benzyl alcohol. Reaction R02550. No gene is listed for this step.
2. Benzyl alcohol <=> Benzaldehyde. Benzyl alcohol + NAD+ <=> Benzaldehyde + NADH + H+ (R01763, EC 1.1.1.90). Catalysed by aryl-alcohol dehydrogenase: xylB.
3. Benzaldehyde <=> Benzoate. Benzaldehyde + NAD+ + H2O <=> Benzoate + NADH + H+ (R01419, EC 1.2.1.28). Catalysed by benzaldehyde dehydrogenase (NAD): xylC_1.

Reaction sequence 91:
1. Starch <=> D-Glucose 1-phosphate. Starch + Orthophosphate <=> Amylose + D-Glucose 1-phosphate (R02111, EC 2.4.1.1). Catalysed by glycogen phosphorylase: malP (TUE45_05921); 4-alpha-glucanotransferase: malQ (TUE45_03272).
2. D-Glucose 1-phosphate <=> D-Glucose 6-phosphate (R08639, EC 5.4.2.2). Catalysed by phosphoglucomutase: pgm.

Reaction sequence 92 (genes listed for only part of it):
1. dTDP-4-oxo-6-deoxy-D-glucose <=> dTDP-3,4-dioxo-2,6-dideoxy-D-glucose. dTDP-4-oxo-6-deoxy-D-glucose <=> dTDP-3,4-dioxo-2,6-dideoxy-D-glucose + H2O (R05518, EC 4.2.1.159). Catalysed by dTDP-4-dehydro-6-deoxy-alpha-D-glucopyranose 2,3-dehydratase: TUE45_01318.
2. dTDP-3,4-dioxo-2,6-dideoxy-D-glucose <=> dTDP-4-oxo-2,6-dideoxy-D-glucose. dTDP-3,4-dioxo-2,6-dideoxy-D-glucose + NADPH + H+ <=> dTDP-4-oxo-2,6-dideoxy-D-glucose + NADP+ (R05526, EC 1.1.1.384). Catalysed by dTDP-3,4-didehydro-2,6-dideoxy-alpha-D-glucose 3-reductase: gfo_2 (TUE45_01311).
3. dTDP-4-oxo-2,6-dideoxy-D-glucose <=> dTDP-4-oxo-2,6-dideoxy-L-mannose. Reaction R08597. No gene is listed for this step.
4. dTDP-4-oxo-2,6-dideoxy-L-mannose <=> dTDP-L-olivose. Reaction R06434. No gene is listed for this step.

Reaction sequence 93 (genes listed for only part of it):
1. D-Glucose 1-phosphate <=> dTDP-glucose. dTTP + D-Glucose 1-phosphate <=> Diphosphate + dTDP-glucose (R02328, EC 2.7.7.24). Catalysed by glucose-1-phosphate thymidylyltransferase: rmlA1 (TUE45_01291).
2. dTDP-glucose <=> dTDP-4-oxo-6-deoxy-D-glucose. dTDP-glucose <=> dTDP-4-oxo-6-deoxy-D-glucose + H2O (R06513, EC 4.2.1.46). Catalysed by dTDP-glucose 4,6-dehydratase: rfbB (TUE45_01029), strE (TUE45_01322).
3. dTDP-4-oxo-6-deoxy-D-glucose <=> dTDP-4-dehydro-beta-L-rhamnose. Reaction R06514. No gene is listed for this step.
4. dTDP-4-dehydro-beta-L-rhamnose <=> dTDP-L-rhamnose. Reaction R02777. No gene is listed for this step.

Reaction sequence 94 (genes listed for only part of it):
1. Sedoheptulose 7-phosphate <=> D-glycero-alpha-D-manno-Heptose 7-phosphate (R09769, EC 5.3.1.28). Catalysed by D-sedoheptulose 7-phosphate isomerase: gmhA.
2. D-glycero-alpha-D-manno-Heptose 7-phosphate <=> D-glycero-alpha-D-manno-Heptose 1,7-bisphosphate. Reaction R09770. No gene is listed for this step.
3. D-glycero-alpha-D-manno-Heptose 1,7-bisphosphate <=> D-glycero-alpha-D-manno-Heptose 1-phosphate. D-glycero-alpha-D-manno-Heptose 1,7-bisphosphate + H2O <=> D-glycero-alpha-D-manno-Heptose 1-phosphate + Orthophosphate (R09771, EC 3.1.3.83). Catalysed by D-glycero-D-manno-heptose 1,7-bisphosphate phosphatase: gmhB.
4. D-glycero-alpha-D-manno-Heptose 1-phosphate <=> GDP-D-glycero-alpha-D-manno-heptose. Reaction R09772. No gene is listed for this step.

Reaction sequence 95 (genes listed for only part of it):
1. Lycopene <=> gamma-Carotene (R05341, EC 5.5.1.19). Catalysed by lycopene beta-cyclase: TUE45_00776.
2. gamma-Carotene <=> beta-Carotene (R03824, EC 5.5.1.19). Catalysed by lycopene beta-cyclase: TUE45_00776.
3. beta-Carotene => beta-Cryptoxanthin. Reaction R07558. No gene is listed for this step.
4. beta-Cryptoxanthin => Zeaxanthin. Reaction R07559. No gene is listed for this step.

Further reactions:
* Acetoacetyl-[acp] <=> (3R)-3-Hydroxybutanoyl-[acyl-carrier protein]. (3R)-3-Hydroxybutanoyl-[acyl-carrier protein] + NADP+ <=> Acetoacetyl-[acp] + NADPH + H+ (R04533, EC 1.1.1.100). Catalysed by 3-oxoacyl-[acyl-carrier protein] reductase: fabG_4 (TUE45_00492), bdcA_1 (TUE45_00671), fabG_8 (TUE45_01565), fabG_9 (TUE45_01667), novJ (TUE45_01736), fabG1 (TUE45_02289), fabG_11 (TUE45_02306), fabG_16 (TUE45_05089), fabG_18 (TUE45_06255), bdcA_2 (TUE45_06893).
* But-2-enoyl-[acyl-carrier protein] <=> Butyryl-[acp]. Butyryl-[acp] + NAD+ <=> But-2-enoyl-[acyl-carrier protein] + NADH + H+ (R04429, EC 1.3.1.9). Catalysed by enoyl-[acyl-carrier protein] reductase / trans-2-enoyl-CoA reductase (NAD+): TUE45_pSRTUE45c_0278 (TUE45_pSRc_0278).
* Butyryl-[acp] + Malonyl-[acyl-carrier protein] <=> 3-Oxohexanoyl-[acp]. Butyryl-[acp] + Malonyl-[acyl-carrier protein] <=> 3-Oxohexanoyl-[acp] + CO2 + Acyl-carrier protein (R04952, EC 2.3.1.179). Catalysed by 3-oxoacyl-[acyl-carrier-protein] synthase II: ppsA_1, fabF_2.
* 3-Oxohexanoyl-[acp] <=> (3R)-3-Hydroxyhexanoyl-[acyl-carrier protein]. (3R)-3-Hydroxyhexanoyl-[acyl-carrier protein] + NADP+ <=> 3-Oxohexanoyl-[acp] + NADPH + H+ (R04953, EC 1.1.1.100). Catalysed by 3-oxoacyl-[acyl-carrier protein] reductase: fabG_4, bdcA_1, fabG_8, fabG_9, novJ, fabG1, fabG_11, fabG_16, fabG_18, bdcA_2.
* trans-Hex-2-enoyl-[acp] <=> Hexanoyl-[acp]. Hexanoyl-[acp] + NAD+ <=> trans-Hex-2-enoyl-[acp] + NADH + H+ (R04955, EC 1.3.1.9). Catalysed by enoyl-[acyl-carrier protein] reductase / trans-2-enoyl-CoA reductase (NAD+): TUE45_pSRTUE45c_0278.
* Hexanoyl-[acp] + Malonyl-[acyl-carrier protein] <=> 3-Oxooctanoyl-[acp]. Hexanoyl-[acp] + Malonyl-[acyl-carrier protein] <=> 3-Oxooctanoyl-[acp] + CO2 + Acyl-carrier protein (R04957, EC 2.3.1.179). Catalysed by 3-oxoacyl-[acyl-carrier-protein] synthase II: ppsA_1, fabF_2.
* 3-Oxooctanoyl-[acp] <=> (3R)-3-Hydroxyoctanoyl-[acyl-carrier protein]. (3R)-3-Hydroxyoctanoyl-[acyl-carrier protein] + NADP+ <=> 3-Oxooctanoyl-[acp] + NADPH + H+ (R04536, EC 1.1.1.100). Catalysed by 3-oxoacyl-[acyl-carrier protein] reductase: fabG_4, bdcA_1, fabG_8, fabG_9, novJ, fabG1, fabG_11, fabG_16, fabG_18, bdcA_2.
* trans-Oct-2-enoyl-[acp] <=> Octanoyl-[acp]. Octanoyl-[acp] + NAD+ <=> trans-Oct-2-enoyl-[acp] + NADH + H+ (R04958, EC 1.3.1.9). Catalysed by enoyl-[acyl-carrier protein] reductase / trans-2-enoyl-CoA reductase (NAD+): TUE45_pSRTUE45c_0278.
* Octanoyl-[acp] + Malonyl-[acyl-carrier protein] <=> 3-Oxodecanoyl-[acp]. Octanoyl-[acp] + Malonyl-[acyl-carrier protein] <=> 3-Oxodecanoyl-[acp] + CO2 + Acyl-carrier protein (R04960, EC 2.3.1.179). Catalysed by 3-oxoacyl-[acyl-carrier-protein] synthase II: ppsA_1, fabF_2.
* 3-Oxodecanoyl-[acp] <=> (3R)-3-Hydroxydecanoyl-[acyl-carrier protein]. (3R)-3-Hydroxydecanoyl-[acyl-carrier protein] + NADP+ <=> 3-Oxodecanoyl-[acp] + NADPH (R04534, EC 1.1.1.100). Catalysed by 3-oxoacyl-[acyl-carrier protein] reductase: fabG_4, bdcA_1, fabG_8, fabG_9, novJ, fabG1, fabG_11, fabG_16, fabG_18, bdcA_2.
* trans-Dec-2-enoyl-[acp] <=> Decanoyl-[acp]. Decanoyl-[acp] + NAD+ <=> trans-Dec-2-enoyl-[acp] + NADH + H+ (R04961, EC 1.3.1.9). Catalysed by enoyl-[acyl-carrier protein] reductase / trans-2-enoyl-CoA reductase (NAD+): TUE45_pSRTUE45c_0278.
* Decanoyl-[acp] + Malonyl-[acyl-carrier protein] <=> 3-Oxododecanoyl-[acp]. Decanoyl-[acp] + Malonyl-[acyl-carrier protein] <=> 3-Oxododecanoyl-[acp] + CO2 + Acyl-carrier protein (R04963, EC 2.3.1.179). Catalysed by 3-oxoacyl-[acyl-carrier-protein] synthase II: ppsA_1, fabF_2.
* 3-Oxododecanoyl-[acp] <=> (3R)-3-Hydroxydodecanoyl-[acyl-carrier protein]. (3R)-3-Hydroxydodecanoyl-[acyl-carrier protein] + NADP+ <=> 3-Oxododecanoyl-[acp] + NADPH + H+ (R04964, EC 1.1.1.100). Catalysed by 3-oxoacyl-[acyl-carrier protein] reductase: fabG_4, bdcA_1, fabG_8, fabG_9, novJ, fabG1, fabG_11, fabG_16, fabG_18, bdcA_2.

The pathway described above: Metabolic pathways - Streptomyces reticuli
KEGG pathway srw01100
